One subsystem of 47678.0 (lanl/friendlyNets), a genome-scale metabolic model of Bacteroides caccae: 7 reactions and 6 genes.
The model file names no subsystems; reactions are grouped by the subsystem or pathway that their identifiers have in BiGG, VMH, KEGG or MetaCyc, so a group may be only a fragment of its pathway.

reaction | equation | compartment | EC | gene rule | PMID
UDP-N-acetylmuramoyl-L-alanyl-D-glutamyl-L-lysine:alanyl-D-alanine | UDP-N-acetylmuramoyl-L-alanyl-gamma-D-glutamyl-L-lysine + ATP + Ala-Ala => ADP + Phosphate + H+ + UDPMurAc(oyl-L-Ala-D-gamma-Glu-L-Lys-D-Ala-D-Ala) | cytosol | 6.3.2.10 | QQT78045.1 or QQT77721.1 | -
UDPMurAc(oyl-L-Ala-D-gamma-Glu-L-Lys-D-Ala-D-Ala):undecaprenyl-phosphate phospho-N-acetylmuramoyl-pentapeptide-transferase | Undecaprenylphosphate + UDPMurAc(oyl-L-Ala-D-gamma-Glu-L-Lys-D-Ala-D-Ala) <=> MurAc(oyl-L-Ala-D-gamma-Glu-L-Lys-D-Ala-D-Ala)-diphospho- undecaprenol + UMP | cytosol | 2.7.8.13 | QQT78111.1 | -
UDP-N-acetylmuramoyl-L-alanyl-gamma-D-glutamyl-meso-2,6-diaminopimeloyl-D-alanyl-D-alanine:undecaprenyl-phosphate phospho-N-acetylmuramoyl-pentapeptide-transferase | UDP-N-acetylmuramoyl-L-alanyl-D-glutamyl-6-carboxy-L-lysyl-D-alanyl- D-alanine + Undecaprenylphosphate <=> UMP + Undecaprenyl-diphospho-N-acetylmuramoyl-L-alanyl-D-glutamyl-meso-2-6-diaminopimeloyl-D-alanyl-D-alanine | cytosol | 2.7.8.13 | QQT78111.1 | -
UDP-N-acetyl-D-glucosamine:undecaprenyl-diphospho-N-acetylmuramoyl-L-alanyl-gamma-D-glutamyl-meso-2,6-diaminopimeloyl-D-alanyl-D-alanine 4-beta-N-acetylglucosaminlytransferase | UDP-N-acetylglucosamine + Undecaprenyl-diphospho-N-acetylmuramoyl-L-alanyl-D-glutamyl-meso-2-6-diaminopimeloyl-D-alanyl-D-alanine <=> Undecaprenyl-diphospho-N-acetylmuramoyl--N-acetylglucosamine-L-ala-D-glu-meso-2-6-diaminopimeloyl-D-ala-D-ala + UDP | cytosol | 2.4.1.227 | QQT78114.1 | -
UDP-N-acetyl-D-glucosamine:N-acetyl-alpha-D-muramyl(oyl-L-Ala-gamma-D-Glu-L-Lys-D-Ala-D-Ala)-diphosphoundecaprenol 4-beta-N-acetylglucosaminlytransferase | UDP-N-acetylglucosamine + MurAc(oyl-L-Ala-D-gamma-Glu-L-Lys-D-Ala-D-Ala)-diphospho- undecaprenol <=> UDP + Undecaprenyl-diphospho-N-acetylmuramoyl-(N-acetylglucosamine)-L-alanyl-gamma-D-glutamyl-L-lysyl-D-alanyl-D-alanine | cytosol | 2.4.1.227 | QQT78114.1 | -
Undecaprenyl-diphospho-N-acetylmuramoyl-(N-acetylglucosamine)-L-alanyl-gamma-D-glutamyl-L-lysyl-D-alanyl-D-alanine:ammonia ligase (ADP-forming) | Undecaprenyl-diphospho-N-acetylmuramoyl-(N-acetylglucosamine)-L-alanyl-gamma-D-glutamyl-L-lysyl-D-alanyl-D-alanine + ATP + NH3 => Undecaprenyl-diphospho-N-acetylmuramoyl-(N-acetylglucosamine)-L-alanyl-D-isoglutaminyl-L-lysyl-D-alanyl-D-alanine + ADP + Phosphate + H+ | cytosol | 6.3.5.- | QQT76574.1 | -
Undecaprenyl-diphosphate phosphohydrolase | H2O + Bactoprenyl diphosphate => Phosphate + 2 H+ + Undecaprenylphosphate | cytosol | 3.6.1.27 | QQT78332.1 | -

Subsystem: Peptidoglycan biosynthesis